2014_07_24_model (marichards/methanococcus): Nitrogen metabolism
Organism: Methanococcus maripaludis S2
3 reactions and 5 genes.
The model file names no subsystems; reactions are grouped by the subsystem or pathway that their identifiers have in BiGG, VMH, KEGG or MetaCyc, so a group may be only a fragment of its pathway.

- 2 H + 16 H2O + 16 ATP + 8 Reducedferredoxin + N2 <-> 16 Phosphate + 16 ADP + 2 NH3 + 8 Oxidizedferredoxin + H2 in the cytosol. reduced ferredoxin:dinitrogen oxidoreductase (ATP-hydrolysing) (EC 1.18.6.1), encoded by nifH or MMP_RS04455 or MMP_RS04460.
- 2 H + Carbamate <-> CO2 + NH3 in the cytosol. carbamate hydro-lyase (EC 3.5.1.110, 4.2.1.104), no gene assigned.
- CO2 + H2O -> H + H2CO3 in the cytosol. Carbonic acid hydro-lyase (EC 4.2.1.1), encoded by MMP_RS06695 or MMP_RS00295.

Genes: nifH, MMP_RS04455, MMP_RS04460, MMP_RS06695, MMP_RS00295